One subsystem of Os_PlantSeed_SEED_model (rtsantos3/RiceMM), a genome-scale metabolic model of Oryza sativa Japonica Group: 59 reactions and 40 genes.
The model file names no subsystems; reactions are grouped by the subsystem or pathway that their identifiers have in BiGG, VMH, KEGG or MetaCyc, so a group may be only a fragment of its pathway.

1. UDP diphosphohydrolase, EC 3.6.1.5, 3.6.1.6
   H2O + UDP -> Phosphate + 2 H+ + UMP  (cytosol)
   Genes: LOC_Os03g21120 or LOC_Os07g48430 or LOC_Os11g03230 or LOC_Os11g03270 or LOC_Os11g03290 or LOC_Os11g25260 or LOC_Os11g25330 or LOC_Os12g02980

2. ATP:nucleoside-phosphate phosphotransferase, EC 2.7.4.14, 2.7.4.22, 2.7.4.4
   ATP + H+ + UMP <-> ADP + UDP  (cytosol)
   Genes: LOC_Os02g53790 or LOC_Os04g01530 or LOC_Os06g10200 or LOC_Os07g43170

3. Uridine 5'-monophosphate phosphohydrolase, EC 3.1.3.5
   H2O + UMP <-> Phosphate + Uridine  (cytosol)
   Genes: LOC_Os01g51280 or LOC_Os03g44660 or LOC_Os07g10460

4. Uridine ribohydrolase, EC 3.2.2.3
   H2O + Uridine <-> Uracil + beta-D-Ribofuranose  (cytosol)
   Genes: LOC_Os08g44370 or LOC_Os09g39440

5. UDP diphosphohydrolase, EC 3.6.1.5, 3.6.1.6
   H2O + UDP -> Phosphate + 2 H+ + UMP  (Golgi)
   Genes: LOC_Os03g21120 or LOC_Os07g48430 or LOC_Os11g03230 or LOC_Os11g03270 or LOC_Os11g03290 or LOC_Os11g25260 or LOC_Os11g25330 or LOC_Os12g02980

6. ATP:nucleoside-diphosphate phosphatransferase, EC 2.7.4.6
   ATP + UDP <-> ADP + UTP  (cytosol)
   Genes: LOC_Os05g51710 or LOC_Os07g30970 or LOC_Os10g41410

7. UTP diphosphohydrolase, EC 3.6.1.15, 3.6.1.39, 3.6.1.5
   H2O + UTP -> Phosphate + UDP + H+  (cytosol)
   Genes: LOC_Os03g21120 or LOC_Os07g48430 or LOC_Os11g03230 or LOC_Os11g03270 or LOC_Os11g03290 or LOC_Os11g25260 or LOC_Os11g25330 or LOC_Os12g02980

8. UTP:ammonia ligase(ADP-forming), EC 6.3.4.2
   H2O + ATP + L-Glutamine + UTP -> ADP + Phosphate + L-Glutamate + CTP + 2 H+  (cytosol)
   Genes: LOC_Os01g43020 or LOC_Os01g46570 or LOC_Os05g49460 or LOC_Os05g49520 or LOC_Os05g49770

9. CTP diphosphohydrolase, EC 3.6.1.15, 3.6.1.5
   H2O + CTP -> Phosphate + H+ + CDP  (cytosol)
   Genes: LOC_Os03g21120 or LOC_Os07g48430 or LOC_Os11g03230 or LOC_Os11g03270 or LOC_Os11g03290 or LOC_Os11g25260 or LOC_Os11g25330 or LOC_Os12g02980

10. ATP:CMP phosphotransferase, EC 2.7.4.14, 2.7.4.25
   ATP + CMP + H+ <-> ADP + CDP  (cytosol)
   Genes: LOC_Os02g53790 or LOC_Os04g01530 or LOC_Os06g10200 or LOC_Os07g43170

11. CDP diphosphohydrolase, EC 3.6.1.5, 3.6.1.6
   H2O + CDP -> Phosphate + CMP + 2 H+  (cytosol)
   Genes: LOC_Os03g21120 or LOC_Os07g48430 or LOC_Os11g03230 or LOC_Os11g03270 or LOC_Os11g03290 or LOC_Os11g25260 or LOC_Os11g25330 or LOC_Os12g02980

12. ATP:nucleoside-diphosphate phosphatransferase, EC 2.7.4.6
   ATP + CDP <-> ADP + CTP  (cytosol)
   Genes: LOC_Os05g51710 or LOC_Os07g30970 or LOC_Os10g41410

13. ATP:nucleoside-diphosphate phosphatransferase, EC 2.7.4.6
   ATP + UDP <-> ADP + UTP  (stroma)
   Genes: LOC_Os12g36194

14. ATP:nucleoside-diphosphate phosphatransferase, EC 2.7.4.6
   ATP + UDP <-> ADP + UTP  (matrix)
   Genes: LOC_Os05g51700

15. ATP:nucleoside-diphosphate phosphatransferase, EC 2.7.4.6
   ATP + UDP <-> ADP + UTP  (nucleus)
   Genes: LOC_Os07g30970 or LOC_Os10g41410 or LOC_Os12g36194

16. ATP:nucleoside-diphosphate phosphatransferase, EC 2.7.4.6
   ATP + UDP <-> ADP + UTP  (peroxisome)
   Genes: LOC_Os07g30970 or LOC_Os10g41410

17. UTP diphosphohydrolase, EC 3.6.1.15, 3.6.1.39, 3.6.1.5
   H2O + UTP -> Phosphate + UDP + H+  (Golgi)
   Genes: LOC_Os03g21120 or LOC_Os07g48430 or LOC_Os11g03230 or LOC_Os11g03270 or LOC_Os11g03290 or LOC_Os11g25260 or LOC_Os11g25330 or LOC_Os12g02980

18. Cytidine-5'-monophosphate phosphohydrolase, EC 3.1.3.5, 3.1.3.91
   H2O + CMP <-> Phosphate + Cytidine  (cytosol)
   Genes: LOC_Os01g51280 or LOC_Os03g44660 or LOC_Os07g10460

19. CTP diphosphohydrolase, EC 3.6.1.15, 3.6.1.5
   H2O + CTP -> Phosphate + H+ + CDP  (Golgi)
   Genes: LOC_Os03g21120 or LOC_Os07g48430 or LOC_Os11g03230 or LOC_Os11g03270 or LOC_Os11g03290 or LOC_Os11g25260 or LOC_Os11g25330 or LOC_Os12g02980

20. CDP diphosphohydrolase, EC 3.6.1.5, 3.6.1.6
   H2O + CDP -> Phosphate + CMP + 2 H+  (Golgi)
   Genes: LOC_Os03g21120 or LOC_Os07g48430 or LOC_Os11g03230 or LOC_Os11g03270 or LOC_Os11g03290 or LOC_Os11g25260 or LOC_Os11g25330 or LOC_Os12g02980

21. ATP:nucleoside-diphosphate phosphatransferase, EC 2.7.4.6
   ATP + CDP <-> ADP + CTP  (stroma)
   Genes: LOC_Os12g36194

22. ATP:nucleoside-diphosphate phosphatransferase, EC 2.7.4.6
   ATP + CDP <-> ADP + CTP  (matrix)
   Genes: LOC_Os05g51700

23. ATP:nucleoside-diphosphate phosphatransferase, EC 2.7.4.6
   ATP + CDP <-> ADP + CTP  (nucleus)
   Genes: LOC_Os07g30970 or LOC_Os10g41410 or LOC_Os12g36194

24. ATP:nucleoside-diphosphate phosphatransferase, EC 2.7.4.6
   ATP + CDP <-> ADP + CTP  (peroxisome)
   Genes: LOC_Os07g30970 or LOC_Os10g41410

25. Carbon-dioxide:L-glutamine amido-ligase (ADP-forming,, EC 6.3.5.5
   H2O + 2 ATP + L-Glutamine + H2CO3 -> 2 ADP + Phosphate + L-Glutamate + 2 H+ + Carbamoylphosphate  (stroma)
   Genes: LOC_Os01g38970 and LOC_Os02g47850

26. Carbamoyl-phosphate:L-aspartate carbamoyltransferase, EC 2.1.3.2
   L-Aspartate + Carbamoylphosphate <-> Phosphate + H+ + N-Carbamoyl-L-aspartate  (stroma)
   Genes: LOC_Os08g15030

27. (S)-Dihydroorotate amidohydrolase, EC 3.5.2.3
   H2O + S-Dihydroorotate <-> H+ + N-Carbamoyl-L-aspartate  (stroma)
   Genes: unknown gene

28. 5,6-Dihydrouracil:NADP+ oxidoreductase, EC 1.3.1.2
   NADP + Hydrouracil <-> NADPH + H+ + Uracil  (stroma)
   Genes: LOC_Os02g50350

29. UMP:pyrophosphate phosphoribosyltransferase, EC 2.4.2.9
   Uracil + PRPP -> PPi + H+ + UMP  (stroma)
   Genes: LOC_Os05g38170

30. dCMP aminohydrolase, EC 3.5.4.12
   H2O + H+ + dCMP -> NH3 + dUMP  (cytosol)
   Genes: LOC_Os01g55974

31. 5,10-Methylenetetrahydrofolate:dUMP C-methyltransferase, EC 2.1.1.45
   5-10-Methylenetetrahydrofolate + dUMP -> dTMP + Dihydrofolate  (cytosol)
   Genes: LOC_Os11g29390 or LOC_Os12g26060

32. ATP:dTMP phosphotransferase, EC 2.7.4.12, 2.7.4.13, 2.7.4.9
   ATP + H+ + dTMP <-> ADP + dTDP  (cytosol)
   Genes: unknown gene

33. dTDP diphosphohydrolase, EC 3.6.1.5, 3.6.1.6
   H2O + dTDP -> Phosphate + 2 H+ + dTMP  (cytosol)
   Genes: LOC_Os03g21120 or LOC_Os07g48430 or LOC_Os11g03230 or LOC_Os11g03270 or LOC_Os11g03290 or LOC_Os11g25260 or LOC_Os11g25330 or LOC_Os12g02980

34. ATP:nucleoside-diphosphate phosphatransferase, EC 2.7.4.6
   ATP + dTDP <-> ADP + TTP  (cytosol)
   Genes: LOC_Os05g51710 or LOC_Os07g30970 or LOC_Os10g41410

35. dTTP nucleotidohydrolase, EC 3.6.1.15, 3.6.1.39, 3.6.1.5
   H2O + TTP -> Phosphate + H+ + dTDP  (cytosol)
   Genes: LOC_Os03g21120 or LOC_Os07g48430 or LOC_Os11g03230 or LOC_Os11g03270 or LOC_Os11g03290 or LOC_Os11g25260 or LOC_Os11g25330 or LOC_Os12g02980

36. Orotidine-5'-phosphate:pyrophosphate phosphoribosyltransferase, EC 2.4.2.10
   PRPP + Orotate -> PPi + H+ + Orotidylic acid  (cytosol)
   Genes: LOC_Os01g72240 or LOC_Os01g72250

37. Orotidine-5'-phosphate carboxy-lyase, EC 4.1.1.23
   H+ + Orotidylic acid -> CO2 + UMP  (cytosol)
   Genes: LOC_Os01g72240 or LOC_Os01g72250

38. (S)-Dihydroorotate amidohydrolase, EC 3.5.2.3
   H2O + S-Dihydroorotate <-> H+ + N-Carbamoyl-L-aspartate  (cytosol)
   Genes: unknown gene

39. ATP:nucleoside-diphosphate phosphatransferase, EC 2.7.4.6
   ATP + dTDP <-> ADP + TTP  (stroma)
   Genes: LOC_Os12g36194

40. ATP:nucleoside-diphosphate phosphatransferase, EC 2.7.4.6
   ATP + dTDP <-> ADP + TTP  (nucleus)
   Genes: LOC_Os07g30970 or LOC_Os10g41410 or LOC_Os12g36194

41. ATP:nucleoside-diphosphate phosphatransferase, EC 2.7.4.6
   ATP + dTDP <-> ADP + TTP  (peroxisome)
   Genes: LOC_Os07g30970 or LOC_Os10g41410

42. ATP:dTMP phosphotransferase, EC 2.7.4.12, 2.7.4.13, 2.7.4.9
   ATP + H+ + dTMP <-> ADP + dTDP  (matrix)
   Genes: LOC_Os07g44630

43. ATP:nucleoside-diphosphate phosphatransferase, EC 2.7.4.6
   ATP + dTDP <-> ADP + TTP  (matrix)
   Genes: LOC_Os05g51700

44. dTTP nucleotidohydrolase, EC 3.6.1.15, 3.6.1.39, 3.6.1.5
   H2O + TTP -> Phosphate + H+ + dTDP  (Golgi)
   Genes: LOC_Os03g21120 or LOC_Os07g48430 or LOC_Os11g03230 or LOC_Os11g03270 or LOC_Os11g03290 or LOC_Os11g25260 or LOC_Os11g25330 or LOC_Os12g02980

45. dTDP diphosphohydrolase, EC 3.6.1.5, 3.6.1.6
   H2O + dTDP -> Phosphate + 2 H+ + dTMP  (Golgi)
   Genes: LOC_Os03g21120 or LOC_Os07g48430 or LOC_Os11g03230 or LOC_Os11g03270 or LOC_Os11g03290 or LOC_Os11g25260 or LOC_Os11g25330 or LOC_Os12g02980

46. 5,6-Dihydrouracil amidohydrolase, EC 3.5.2.2
   H2O + Hydrouracil -> H+ + 3-Ureidopropanoate  (cytosol)
   Genes: LOC_Os01g59340

47. N-Carbamoyl-beta-alanine amidohydrolase, EC 3.5.1.6
   H2O + 2 H+ + 3-Ureidopropanoate -> CO2 + NH3 + beta-Alanine  (cytosol)
   Genes: LOC_Os07g30170

48. 5,6-Dihydrouracil amidohydrolase, EC 3.5.2.2
   H2O + Hydrouracil -> H+ + 3-Ureidopropanoate  (endoplasmic_Reticulum)
   Genes: LOC_Os01g59340

49. ATP:nucleoside-diphosphate phosphatransferase, EC 2.7.4.6
   ATP + dCDP <-> ADP + dCTP  (cytosol)
   Genes: LOC_Os05g51710 or LOC_Os07g30970 or LOC_Os10g41410

50. ATP:nucleoside-diphosphate phosphatransferase, EC 2.7.4.6
   ATP + dCDP <-> ADP + dCTP  (stroma)
   Genes: LOC_Os12g36194

51. ATP:nucleoside-diphosphate phosphatransferase, EC 2.7.4.6
   ATP + dCDP <-> ADP + dCTP  (matrix)
   Genes: LOC_Os05g51700

52. ATP:nucleoside-diphosphate phosphatransferase, EC 2.7.4.6
   ATP + dCDP <-> ADP + dCTP  (nucleus)
   Genes: LOC_Os07g30970 or LOC_Os10g41410 or LOC_Os12g36194

53. ATP:nucleoside-diphosphate phosphatransferase, EC 2.7.4.6
   ATP + dCDP <-> ADP + dCTP  (peroxisome)
   Genes: LOC_Os07g30970 or LOC_Os10g41410

54. ATP:nucleoside-diphosphate phosphatransferase, EC 2.7.4.6
   ATP + dUDP <-> ADP + dUTP  (cytosol)
   Genes: LOC_Os05g51710 or LOC_Os07g30970 or LOC_Os10g41410

55. dUTP nucleotidohydrolase, EC 3.6.1.19, 3.6.1.23
   H2O + dUTP -> PPi + 2 H+ + dUMP  (cytosol)
   Genes: unknown gene

56. ATP:nucleoside-diphosphate phosphatransferase, EC 2.7.4.6
   ATP + dUDP <-> ADP + dUTP  (stroma)
   Genes: LOC_Os12g36194

57. ATP:nucleoside-diphosphate phosphatransferase, EC 2.7.4.6
   ATP + dUDP <-> ADP + dUTP  (matrix)
   Genes: LOC_Os05g51700

58. ATP:nucleoside-diphosphate phosphatransferase, EC 2.7.4.6
   ATP + dUDP <-> ADP + dUTP  (nucleus)
   Genes: LOC_Os07g30970 or LOC_Os10g41410 or LOC_Os12g36194

59. ATP:nucleoside-diphosphate phosphatransferase, EC 2.7.4.6
   ATP + dUDP <-> ADP + dUTP  (peroxisome)
   Genes: LOC_Os07g30970 or LOC_Os10g41410

Subsystem: Pyrimidine metabolism